Reactions with no subsystem in Mitsuokella multacida DSM 20544
Subsystem of EMBL GEMs Mitsuokella multacida DSM 20544, a genome-scale metabolic model of Mitsuokella multacida DSM 20544. It holds 18 reactions and 17 genes.

- NAD+ + 1-Propanol <=> H+ + NADH + Propanal in the cytosol. Alcohol dehydrogenase (propanol) (EC 1.1.1.202), encoded by MITSMUL_RS06640 [WP_005841138_1] or MITSMUL_RS06645 [WP_005841140_1].
- LL-2,6-Diaminoheptanedioate + 2-Oxoglutarate => L-Glutamate + H+ + H2O + 2,3,4,5-Tetrahydrodipicolinate in the cytosol. LL-diaminopimelate aminotransferase (EC 2.6.1.83), encoded by MITSMUL_RS02205 [WP_005839557_1].
- 0.000215957 10-Formyltetrahydrofolate + 0.497466 L-Alanine + 0.000215957 S-Adenosyl-L-methionine + 0.286451 L-Arginine + 0.233442 L-Asparagine + 0.233442 L-Aspartate + 52.4155 ATP + 0.00504062 Calcium + 0.00504062 Chloride + 0.000557809 CoA + 9.68419e-05 Co2+ + 0.129292 CTP + 0.000686609 Cu2+ + 0.0886878 L-Cysteine + 0.0253397 DATP + 0.0261638 DCTP + 0.0261638 DGTP + 0.0253397 DTTP + 0.000215957 FAD + 0.00650293 Fe2+ + 0.00756142 Fe3+ + 0.254849 L-Glutamine + 0.254849 L-Glutamate + 0.59329 Glycine + 0.208303 GTP + 47.0666 H2O + 0.0917461 L-Histidine + 0.281354 L-Isoleucine + 0.189029 Potassium + 0.436303 L-Leucine + 0.332324 L-Lysine + 0.148832 L-Methionine + 0.00840103 Magnesium + 0.000215957 5,10-Methylenetetrahydrofolate + 0.000669178 Mn2+ + 9.68419e-05 Menaquinol 8 + 0.00177318 NAD+ + 0.000432883 NADP+ + 0.179414 L-Phenylalanine + 0.214074 L-Proline + 0.000215957 Pyridoxal 5'-phosphate + 0.000215957 Riboflavin + 0.208977 L-Serine + 0.004201 Sulfate + 0.000215957 5,6,7,8-Tetrahydrofolate + 0.000215957 Thiamine diphosphate + 0.245675 L-Threonine + 0.0550478 L-Tryptophan + 0.133541 L-Tyrosine + 0.0968419 Undecaprenyl-diphospho-N-acetylmuramoyl-(N-acetylglucosamine)-L-ala-D-glu-meso-2,6-diaminopimeloyl-D-ala-D-ala + 0.139553 UTP + 0.409798 L-Valine + 0.000330231 Zinc => 52.2462 ADP + 52.2462 H+ + 52.242 Phosphate + 0.749462 Diphosphate in the cytosol. Biomass reaction, no gene assigned.
- Glutaredoxin (oxidized) + 2 Reduced glutathione => Glutaredoxin (reduced) + Oxidized glutathione in the cytosol. Glutaredoxin reductase (EC 1.8.4.2), encoded by MITSMUL_RS09570 [WP_005842176_1].
- 2 Reduced glutathione + S-Sulfo-L-cysteine <=> L-Cysteine + Oxidized glutathione + H+ + Sulfite in the cytosol. SCYSSL, no gene assigned.
- L-Cysteine + H+ + NADPH => L-Alanine + Hydrogen sulfide + NADP+ in the cytosol. Cysteine lyase (nadph), encoded by MITSMUL_RS01135 [WP_040635239_1].
- Oxidized glutathione + 2 H2O <=> 2 Reduced glutathione + Hydrogen peroxide in the extracellular space. Glutathione peroxidase, encoded by MITSMUL_RS05000 [WP_040635509_1].
- 5-Formamido-1-(5-phospho-D-ribosyl)imidazole-4-carboxamide => H2O + IMP in the cytosol. IMP cyclohydrolase (EC 3.5.4.10), encoded by MITSMUL_RS09530 [WP_005842165_1].
- (S)-2-Acetolactate + H+ + NADPH => (R)-2,3-Dihydroxy-3-methylbutanoate + NADP+ in the cytosol. Acetohydroxy acid isomeroreductase (EC 1.1.1.86), encoded by ilvC [WP_005839149_1].
- H+ + NADH + O2 => Hydrogen peroxide + NAD+ in the cytosol. NADH oxidase (EC 1.6.3.3), encoded by MITSMUL_RS01210 [WP_005839193_1] and MITSMUL_RS01490 [WP_005839299_1].
- 3-Phospho-D-glyceroyl phosphate + ADP <=> 3-Phospho-D-glycerate + ATP in the cytosol. Phosphoglycerate kinase, encoded by MITSMUL_RS06415 [WP_005841061_1].
- 3-Phospho-D-glycerate <=> D-Glycerate 2-phosphate in the cytosol. Phosphoglycerate mutase (EC 5.4.2.12), encoded by MITSMUL_RS00275 [WP_005838869_1] or gpmI [WP_005841065_1].
- 2 S-Adenosyl-L-methionine + Coproporphyrinogen III + 2 NADPH + 2 Ferredoxin (oxidized form 4:2) => 2 CO2 + 2 5'-Deoxyadenosine + 2 H+ + 2 L-Methionine + 2 NADP+ + Protoporphyrinogen IX + 2 Ferredoxin (reduced form 4:2) in the cytosol. Oxygen Independent coproporphyrinogen-III oxidase, encoded by WP_040636048.1.
- H+ + NADH + 2 NADP+ + Ferredoxin (reduced form 4:2) => NAD+ + 2 NADPH + Ferredoxin (oxidized form 4:2) in the cytosol. Ferredoxin : nadp reductase, encoded by gltA [WP_005841578_1].
- CoA + Pyruvate + Ferredoxin (oxidized form 4:2) <=> Acetyl-CoA + CO2 + H+ + Ferredoxin (reduced form 4:2) in the cytosol. Pyruvate synthase, encoded by nifJ [WP_005840083_1].
- H2O + L Cystathionine => 2-Oxobutanoate + L-Cysteine + Ammonium in the cytosol. Cystathionine g lyase, encoded by MITSMUL_RS11470 [WP_040636430_1].
- H2O + L Cystathionine => L-Homocysteine + Ammonium + Pyruvate in the cytosol. Cystathionine b lyase, encoded by MITSMUL_RS11470 [WP_040636430_1].
- L-Homocysteine + L-Serine => H2O + L Cystathionine in the cytosol. Cystathionine b synthase, no gene assigned.

Genes: MITSMUL_RS06640, MITSMUL_RS06645, WP_040636048.1, MITSMUL_RS01135, MITSMUL_RS11470, MITSMUL_RS02205, gltA, MITSMUL_RS09570, MITSMUL_RS05000, MITSMUL_RS09530, ilvC, MITSMUL_RS01210, MITSMUL_RS01490, MITSMUL_RS06415, MITSMUL_RS00275, gpmI, nifJ